# Carbon fixation in photosynthetic organisms - Caballeronia sp. NK8
KEGG pathway cabk00710
Organism: Caballeronia sp. NK8 (Prokaryotes > Bacteria > Betaproteobacteria > Caballeronia)
The steps and any description are KEGG's general ones. This genome's genes are matched to them by orthology.
Class: Metabolism > Energy metabolism

## Reductive pentose phosphate cycle (Calvin cycle) (module M00165, complete in this genome)
1) CO2 + D-Ribulose 1,5-bisphosphate => 3-Phospho-D-glycerate. D-Ribulose 1,5-bisphosphate + CO2 + H2O <=> 2 3-Phospho-D-glycerate (R00024, EC 4.1.1.39). Catalysed by ribulose-bisphosphate carboxylase large chain: NK8_41520; ribulose-bisphosphate carboxylase small chain: NK8_41500.
2) 3-Phospho-D-glycerate => 3-Phospho-D-glyceroyl phosphate. ATP + 3-Phospho-D-glycerate <=> ADP + 3-Phospho-D-glyceroyl phosphate (R01512, EC 2.7.2.3). Catalysed by phosphoglycerate kinase: NK8_05320.
3) 3-Phospho-D-glyceroyl phosphate => D-Glyceraldehyde 3-phosphate. D-Glyceraldehyde 3-phosphate + Orthophosphate + NAD+ <=> 3-Phospho-D-glyceroyl phosphate + NADH + H+ (R01061, EC 1.2.1.12). Catalysed by glyceraldehyde 3-phosphate dehydrogenase (phosphorylating): gap (NK8_23360).
4) D-Glyceraldehyde 3-phosphate <=> Glycerone phosphate (R01015, EC 5.3.1.1). Catalysed by triosephosphate isomerase (TIM): NK8_17730.
5) D-Glyceraldehyde 3-phosphate + Glycerone phosphate => D-Fructose 1,6-bisphosphate. D-Fructose 1,6-bisphosphate <=> Glycerone phosphate + D-Glyceraldehyde 3-phosphate (R01068, EC 4.1.2.13). Catalysed by fructose-bisphosphate aldolase, class I: NK8_62720; fructose-bisphosphate aldolase, class II: NK8_05340, NK8_41450.
6) D-Fructose 1,6-bisphosphate => D-Fructose 6-phosphate. D-Fructose 1,6-bisphosphate + H2O <=> D-Fructose 6-phosphate + Orthophosphate (R00762, EC 3.1.3.11). Catalysed by fructose-1,6-bisphosphatase I / sedoheptulose-1,7-bisphosphatase: NK8_41480; fructose-1,6-bisphosphatase I: NK8_07460.
7) D-Fructose 6-phosphate + D-Glyceraldehyde 3-phosphate <=> D-Erythrose 4-phosphate + D-Xylulose 5-phosphate (R01067, EC 2.2.1.1). Catalysed by transketolase: tkt (NK8_13240), tkt (NK8_23370), tkt (NK8_41460), NK8_43520, NK8_43530, tkt (NK8_43560), NK8_43600, NK8_43610, NK8_59780, NK8_59790.
8) D-Erythrose 4-phosphate + Glycerone phosphate => Sedoheptulose 1,7-bisphosphate. Sedoheptulose 1,7-bisphosphate <=> Glycerone phosphate + D-Erythrose 4-phosphate (R01829, EC 4.1.2.13). Catalysed by fructose-bisphosphate aldolase, class I: NK8_62720; fructose-bisphosphate aldolase, class II: NK8_05340, NK8_41450.
9) From the product of step 7: D-Erythrose 4-phosphate + D-Fructose 6-phosphate => Sedoheptulose 7-phosphate + D-Glyceraldehyde 3-phosphate. Sedoheptulose 7-phosphate + D-Glyceraldehyde 3-phosphate <=> D-Erythrose 4-phosphate + D-Fructose 6-phosphate (R08575, EC 2.2.1.2). Catalysed by transaldolase: tal (NK8_08700).
10) From the product of step 8: Sedoheptulose 1,7-bisphosphate => Sedoheptulose 7-phosphate. Sedoheptulose 1,7-bisphosphate + H2O <=> Sedoheptulose 7-phosphate + Orthophosphate (R01845, EC 3.1.3.11, 3.1.3.37). Catalysed by fructose-1,6-bisphosphatase I / sedoheptulose-1,7-bisphosphatase: NK8_41480.
11) Sedoheptulose 7-phosphate + D-Glyceraldehyde 3-phosphate <=> D-Ribose 5-phosphate + D-Xylulose 5-phosphate (R01641, EC 2.2.1.1). Catalysed by transketolase: tkt, NK8_43520, NK8_43530, NK8_43600, NK8_43610, NK8_59780, NK8_59790.
12) D-Ribose 5-phosphate <=> D-Ribulose 5-phosphate (R01056, EC 5.3.1.6). Catalysed by ribose 5-phosphate isomerase A: rpiA (NK8_16600).
13) From the product of step 11: D-Xylulose 5-phosphate => D-Ribulose 5-phosphate. D-Ribulose 5-phosphate <=> D-Xylulose 5-phosphate (R01529, EC 5.1.3.1). Catalysed by ribulose-phosphate 3-epimerase: rpe (NK8_24400).
14) D-Ribulose 5-phosphate => D-Ribulose 1,5-bisphosphate. ATP + D-Ribulose 5-phosphate <=> ADP + D-Ribulose 1,5-bisphosphate (R01523, EC 2.7.1.19). Catalysed by phosphoribulokinase: NK8_41470.

## CAM (Crassulacean acid metabolism), dark (module M00168, complete in this genome)
1) Phosphoenolpyruvate + CO2 => Oxaloacetate. Orthophosphate + Oxaloacetate <=> H2O + Phosphoenolpyruvate + CO2 (R00345, EC 4.1.1.31). Catalysed by phosphoenolpyruvate carboxylase: ppc (NK8_06960).
2) Oxaloacetate => (S)-Malate. (S)-Malate + NAD+ <=> Oxaloacetate + NADH + H+ (R00342, EC 1.1.1.37). Catalysed by malate dehydrogenase: NK8_30410.

## Further reactions
  (S)-Malate <=> Pyruvate + CO2. (S)-Malate + NADP+ <=> Pyruvate + CO2 + NADPH + H+ (R00216, EC 1.1.1.40). Catalysed by malate dehydrogenase (oxaloacetate-decarboxylating)(NADP+): NK8_23420, NK8_26210, NK8_74920, NK8_82420.

## Compounds on the reference map, across all species
H2O; CO2; Pyruvate; Oxaloacetate; L-Alanine; L-Aspartate; Phosphoenolpyruvate; D-Fructose 6-phosphate; Glycerone phosphate; D-Ribose 5-phosphate; D-Glyceraldehyde 3-phosphate; (S)-Malate; 3-Phospho-D-glycerate; D-Ribulose 5-phosphate; D-Xylulose 5-phosphate; 3-Phospho-D-glyceroyl phosphate; D-Erythrose 4-phosphate; D-Fructose 1,6-bisphosphate; Sedoheptulose 1,7-bisphosphate; D-Ribulose 1,5-bisphosphate; Sedoheptulose 7-phosphate

## Modules complete in this genome
  CAM (Crassulacean acid metabolism), dark (M00168)
  Reductive pentose phosphate cycle (Calvin cycle) (M00165)

## Related pathways
  Glycolysis / Gluconeogenesis; Phenylalanine, tyrosine and tryptophan biosynthesis; Glyoxylate and dicarboxylate metabolism; Other carbon fixation pathways
